SRR9220364.asm1 (Gibbons-Lab/2021_microbiome_course_data): Valine, leucine, and isoleucine metabolism
Organism: an organism or community that the file does not name
19 reactions and 15 genes.
The model file names no subsystems; reactions are grouped by the subsystem or pathway that their identifiers have in BiGG, VMH, KEGG or MetaCyc, so a group may be only a fragment of its pathway.

1. Acyl CoA dehydrogenase  isobutyryl CoA (ACOADH2), EC 1.3.99.2
   2 Isobutyryl-CoA + O2 → 2 2-Methylprop-2-enoyl-CoA + 2 H2O  (cytosol)
   MetaNetX MNXR95362

2. Dihydroxy-acid dehydratase (2,3-dihydroxy-3-methylbutanoate) (DHAD1), EC 4.2.1.9
   (R)-2,3-Dihydroxy-3-methylbutanoate → 3-Methyl-2-oxobutanoate + H2O  (cytosol)
   Genes: k141_9_84
   Rhea 24809, 24810; KEGG R04441; MetaNetX MNXR97358

3. 2-isopropylmalate synthase (IPPS), EC 2.3.3.13
   3-Methyl-2-oxobutanoate + Acetyl-CoA + H2O → 3-Carboxy-3-hydroxy-4-methylpentanoate + Coenzyme A + H+  (cytosol)
   Genes: k141_24_303
   Rhea 21524, 21525; KEGG R01213; MetaNetX MNXR100879

4. 2-isopropylmalate hydratase (IPPMIb), EC 4.2.1.33
   2-Isopropylmaleate + H2O ⇌ 3-Carboxy-3-hydroxy-4-methylpentanoate  (cytosol)
   Genes: k141_24_264 or k141_24_265 or (k141_24_264 and k141_24_265)
   Rhea 16293, 16294; KEGG R03968; MetaNetX MNXR100826

5. Valine transaminase (VALTA), EC 2.6.1.42, 2.6.1.6
   2-Oxoglutarate + L-Valine ⇌ 3-Methyl-2-oxobutanoate + L-Glutamate  (cytosol)
   Genes: k141_9_312
   Rhea 24813, 24814; KEGG R01214; MetaNetX MNXR96230

6. Valine-pyruvate aminotransferase (VPAMTr), EC 2.6.1.66
   3-Methyl-2-oxobutanoate + L-Alanine ⇌ Pyruvate + L-Valine  (cytosol)
   Genes: k141_7_50
   Rhea 22912, 22913; KEGG R01215; MetaNetX MNXR105217

7. 2-aceto-2-hydroxybutanoate synthase (ACHBS), EC 2.2.1.6
   2-Oxobutanoate + H+ + Pyruvate → (S)-2-Aceto-2-hydroxybutanoate + CO2  (cytosol)
   Genes: k141_24_227 or k141_24_228 or (k141_24_227 and k141_24_228)
   Rhea 27654, 27655; KEGG R08648; MetaNetX MNXR95260

8. Ketol-acid reductoisomerase (2-Acetolactate) (KARA2), EC 1.1.1.86
   (S)-2-Aceto-2-hydroxybutanoate + H+ + Nicotinamide adenine dinucleotide phosphate - reduced ⇌ (R)-2,3-Dihydroxy-3-methylpentanoate + Nicotinamide adenine dinucleotide phosphate  (cytosol)
   Genes: k141_13_74 or k141_13_75
   Rhea 13493, 13494; MetaNetX MNXR100902

9. Dihydroxy-acid dehydratase (2,3-dihydroxy-3-methylpentanoate) (DHAD2), EC 4.2.1.9
   (R)-2,3-Dihydroxy-3-methylpentanoate → (S)-3-Methyl-2-oxopentanoate + H2O  (cytosol)
   Genes: k141_9_84
   Rhea 27694, 27695; KEGG R05070; MetaNetX MNXR97359

10. Isoleucine transaminase (ILETA), EC 2.6.1.42
   2-Oxoglutarate + L-Isoleucine ⇌ (S)-3-Methyl-2-oxopentanoate + L-Glutamate  (cytosol)
   Genes: k141_9_312
   Rhea 24801, 24802; KEGG R02199; MetaNetX MNXR96228

11. Leucine transaminase (LEUTA), EC 2.6.1.42, 2.6.1.6, 2.6.1.67
   2-Oxoglutarate + L-Leucine ⇌ 4-Methyl-2-oxopentanoate + L-Glutamate  (cytosol)
   Genes: k141_9_312
   Rhea 18321, 18322; KEGG R01090; MetaNetX MNXR96229

12. Acetolactate synthase (ACLS), EC 2.2.1.6
   H+ + 2 Pyruvate → (S)-2-Acetolactate + CO2  (cytosol)
   Genes: k141_24_227 or k141_24_228 or (k141_24_227 and k141_24_228)
   Rhea 25249, 25250; KEGG R00226; MetaNetX MNXR95271

13. Ketol-acid reductoisomerase (2,3-dihydroxy-3-methylbutanoate) (KARA1), EC 1.1.1.383, 1.1.1.86
   (R)-2,3-Dihydroxy-3-methylbutanoate + Nicotinamide adenine dinucleotide phosphate ⇌ (S)-2-Acetolactate + H+ + Nicotinamide adenine dinucleotide phosphate - reduced  (cytosol)
   Genes: k141_13_74 or k141_13_75
   Rhea 22068, 22069; KEGG R04439; MetaNetX MNXR97523

14. IBHH
   2 methylbutyraldehyde + Nicotinamide adenine dinucleotide - reduced ⇌ H+ + Isobutanol + Nicotinamide adenine dinucleotide  (cytosol)
   Genes: k141_24_120 or k141_24_33

15. 3-isopropylmalate dehydrogenase (IPMD), EC 1.1.1.85
   3-Carboxy-2-hydroxy-4-methylpentanoate + Nicotinamide adenine dinucleotide → 3-Carboxy-4-methyl-2-oxopentanoate + H+ + Nicotinamide adenine dinucleotide - reduced  (cytosol)
   Genes: k141_15_10
   Rhea 10892, 10893; KEGG R04426; MetaNetX MNXR100878

16. 2-Oxo-4-methyl-3-carboxypentanoate decarboxylation (OMCDC), EC 1.1.1.85
   3-Carboxy-4-methyl-2-oxopentanoate + H+ → 4-Methyl-2-oxopentanoate + CO2  (cytosol)
   Genes: k141_15_10 (can also be spontaneous)
   Rhea 25078, 25079; KEGG R01652; MetaNetX MNXR102180

17. 3-isopropylmalate dehydratase (IPPMIa), EC 4.2.1.33
   3-Carboxy-2-hydroxy-4-methylpentanoate ⇌ 2-Isopropylmaleate + H2O  (cytosol)
   Genes: k141_24_264 or k141_24_265 or (k141_24_264 and k141_24_265)
   Rhea 10676, 10677; KEGG R04001; MetaNetX MNXR100827

18. L-threonine deaminase (THRD_L), EC 4.3.1.19
   L-Threonine → 2-Oxobutanoate + Ammonium  (cytosol)
   Genes: k141_16_4 or k141_24_227 or k141_24_228 or k141_9_209
   Rhea 22108, 22109; KEGG R00996; MetaNetX MNXR104714

19. Isoleucine biosynthesi step i (ilvg)
   2-Oxobutanoate + Hydroxy ethyl Thiamin diphosphate → (S)-2-Aceto-2-hydroxybutanoate + Thiamine diphosphate  (cytosol)
   Genes: k141_24_227 or (k141_24_227 and k141_24_228)
   MetaNetX MNXR105294

Genes: k141_24_227, k141_24_228, k141_9_84, k141_24_120, k141_24_33, k141_9_312, k141_15_10, k141_24_264, k141_24_265, k141_24_303, k141_13_74, k141_13_75, k141_16_4, k141_9_209, k141_7_50